One subsystem of AGORA2 Escherichia coli P0299917 4, a genome-scale metabolic model of Escherichia coli P0299917 4, version 2.01: 4 reactions and 4 genes.

- Adenine + 5-Phospho-alpha-D-ribose 1-diphosphate -> AMP + Diphosphate in the cytosol. Adenine Phosphoribosyltransferase (EC 2.4.2.7, 2.4.2.8), encoded by ECP02999174_RS02680.
- Guanine + 5-Phospho-alpha-D-ribose 1-diphosphate -> GMP + Diphosphate in the cytosol. Guanine Phosphoribosyltransferase (EC 2.4.2.22, 2.4.2.7, 2.4.2.8), encoded by ECP02999174_RS00620 or ECP02999174_RS01325.
- Hypoxanthine + 5-Phospho-alpha-D-ribose 1-diphosphate -> IMP + Diphosphate in the cytosol. Hypoxanthine Phosphoribosyltransferase (Hypoxanthine) (EC 2.4.2.8), encoded by ECP02999174_RS00620.
- 5-Phospho-alpha-D-ribose 1-diphosphate + uracil -> Diphosphate + UMP in the cytosol. uracil phosphoribosyltransferase (EC 2.4.2.9), encoded by ECP02999174_RS14395 and unknown gene.

Subsystem: Nucleotide salvage pathway